One subsystem of Path2Models BMID000000141003, a genome-scale metabolic model of Treponema denticola (strain ATCC 35405 / CIP 103919 / DSM 14222): 6 reactions and 4 genes.
The model assigns no subsystems; reactions are grouped by the KEGG pathway of their KEGG reaction, so a group may be only a fragment of its pathway. Arrows are two-way because the pipeline did not curate directions.

1. 5,10-Methylenetetrahydrofolate:glycine hydroxymethyltransferase, EC 2.1.2.1
   (6R)-5,10-methylenetetrahydrofolate + H2O + glycine <-> L-serine + (6S)-5,6,7,8-tetrahydrofolate  (intracellular)
   Genes: TDE_RS12565 or gcvT or MetaCyc_GJ7G_2717_MONOMER

2. RXN-5341.c, EC 3.2.1.21
   H2O + linamarin <-> beta-D-glucose + 2-hydroxy-2-methylpropanenitrile  (intracellular)
   Genes: TDE_RS08960

3. RXN-9674.c, EC 3.2.1.21
   beta-D-glucose + (2R)-2-hydroxy-2-methylbutanenitrile <-> lotaustralin + H2O  (intracellular)
   Genes: TDE_RS08960

4. RXN-9588.c, EC 3.2.1.-, 3.2.1.21
   H2O + dhurrin <-> beta-D-glucose + (S)-4-hydroxymandelonitrile  (intracellular)
   Genes: TDE_RS08960

5. amygdalin beta-glucosidase, EC 3.2.1.117, 3.2.1.21
   H2O + (R)-amygdalin <-> (R)-prunasin + D-glucopyranose  (intracellular)
   Genes: TDE_RS08960

6. (R)-Prunasin beta-D-glucohydrolase, EC 3.2.1.118, 3.2.1.21
   H2O + (R)-prunasin <-> mandelonitrile + D-glucopyranose  (intracellular)
   Genes: TDE_RS08960

Genes: TDE_RS12565, gcvT, MetaCyc_GJ7G_2717_MONOMER, TDE_RS08960

Subsystem: Cyanoamino acid metabolism